One subsystem of automatically_merged_tiny (Porthmeus/MeMoMe), a genome-scale metabolic model of Escherichia coli str. K-12 substr. MG1655: 7 reactions and 9 genes.

- L-homoserine + Succinyl-CoA -> CoA + O-Succinyl-L-homoserine in the cytosol. homoserine O-succinyltransferase (EC 2.3.1.46), encoded by 511145.12.peg.4125.
- Hydrogen sulfide + O-Succinyl-L-homoserine -> H+ + L-homocysteine + Succinate in the cytosol. O-succinylhomoserine lyase (H2S), irreversible (EC 4.2.99.9), encoded by 511145.12.peg.4059.
- 5-Methyltetrahydrofolate + L-homocysteine -> H+ + L-methionine + 5,6,7,8-Tetrahydrofolate in the cytosol. Methionine Synthase (EC 2.1.1.13), encoded by 511145.12.peg.4132. KEGG R00946.
- ATP + H2O + L-methionine -> S-Adenosyl-L-methionine + phosphate + Diphosphate in the cytosol. Methionine Adenosyltransferase (EC 2.5.1.6), encoded by 511145.12.peg.3035. KEGG R00177.
- Acetyl-CoA + L-serine -> O-Acetyl-L-serine + CoA in the cytosol. Serine acetyltransferase (EC 2.3.1.30), encoded by 511145.12.peg.350 or 511145.12.peg.3726.
- O-Acetyl-L-serine + Reduced thioredoxin + thiosulfate(2-) <-> acetate + L-cysteine + H+ + Sulfite + Oxidized thioredoxin in the cytosol. cysteine synthase (Thiosulfate) (EC 2.5.1.47), encoded by 511145.12.peg.2508 or 511145.12.peg.2516.
- L-cysteine + H2O -> Hydrogen sulfide + Ammonium + pyruvate in the cytosol. Cysteine Desulfhydrase (EC 4.4.1.1), encoded by 511145.12.peg.3102.

Subsystem: Methionine and cysteine metabolism